Glycolysis / Gluconeogenesis in Limosilactobacillus fermentum
Subsystem of Lactobacillus fermentum strain NCC2970 (Tjmoutinho/Lactobacillus), a genome-scale metabolic model of Limosilactobacillus fermentum. It holds 18 reactions and 29 genes.
The model file names no subsystems; reactions are grouped by the subsystem or pathway that their identifiers have in BiGG, VMH, KEGG or MetaCyc, so a group may be only a fragment of its pathway.

reaction | equation | compartment | EC | gene rule | PMID
ITP:oxaloacetate carboxy-lyase (adding ITP; phosphoenolpyruvate-forming) | Oxaloacetate + ITP <-> CO2 + Phosphoenolpyruvate + IDP | cytosol | 4.1.1.32 | 1613__SBML_DOTpSBML_DOT__peg_._272 | -
ATP:pyruvate 2-O-phosphotransferase | ATP + Pyruvate <-> ADP + Phosphoenolpyruvate + H+ | cytosol | 2.7.1.40 | 1613__SBML_DOTpSBML_DOT__peg_._1827 | -
2-phospho-D-glycerate hydro-lyase (phosphoenolpyruvate-forming) | 2-Phospho-D-glycerate <-> H2O + Phosphoenolpyruvate | cytosol | 4.2.1.11 | 1613__SBML_DOTpSBML_DOT__peg_._1313 or 1613__SBML_DOTpSBML_DOT__peg_._721 | -
D-Glyceraldehyde-3-phosphate:NAD+ oxidoreductase(phosphorylating) | NAD + Phosphate + Glyceraldehyde3-phosphate <-> NADH + H+ + 1,3-Bisphospho-D-glycerate | cytosol | 1.2.1.12, 1.2.1.59 | 1613__SBML_DOTpSBML_DOT__peg_._1310 | -
ATP:3-phospho-D-glycerate 1-phosphotransferase | ATP + 3-Phosphoglycerate <-> ADP + 1,3-Bisphospho-D-glycerate | cytosol | 2.7.2.3 | 1613__SBML_DOTpSBML_DOT__peg_._1311 | -
GTP:oxaloacetate carboxy-lyase (adding GTP;phosphoenolpyruvate-forming) | Oxaloacetate + GTP -> CO2 + GDP + Phosphoenolpyruvate | cytosol | 4.1.1.32 | 1613__SBML_DOTpSBML_DOT__peg_._272 | -
(S)-Lactate:NAD+ oxidoreductase | NAD + L-Lactate <-> NADH + Pyruvate + H+ | cytosol | 1.1.1.27 | (1613__SBML_DOTpSBML_DOT__peg_._1292 or 1613__SBML_DOTpSBML_DOT__peg_._1522 or 1613__SBML_DOTpSBML_DOT__peg_._1759) or (1613__SBML_DOTpSBML_DOT__peg_._1292 or 1613__SBML_DOTpSBML_DOT__peg_._1522 or 1613__SBML_DOTpSBML_DOT__peg_._1759) | -
pyruvate:thiamin diphosphate acetaldehydetransferase (decarboxylating) | Pyruvate + TPP + H+ -> CO2 + 2-Hydroxyethyl-ThPP | cytosol | 1.2.4.1, 2.2.1.6, 4.1.1.1 | 1613__SBML_DOTpSBML_DOT__peg_._25 or (1613__SBML_DOTpSBML_DOT__peg_._162 and 1613__SBML_DOTpSBML_DOT__peg_._163) | -
2-(alpha-Hydroxyethyl)thiamine diphosphate:lipoamide | Lipoamide + 2-Hydroxyethyl-ThPP <-> TPP + S-Acetyldihydrolipoamide | cytosol | 1.2.4.1 | 1613__SBML_DOTpSBML_DOT__peg_._162 and 1613__SBML_DOTpSBML_DOT__peg_._163 | -
acetyl-CoA:enzyme N6-(dihydrolipoyl)lysine S-acetyltransferase | Acetyl-CoA + Dihydrolipoamide <-> CoA + S-Acetyldihydrolipoamide | cytosol | 2.3.1.12 | 1613__SBML_DOTpSBML_DOT__peg_._161 | -
D-glyceraldehyde-3-phosphate aldose-ketose-isomerase | Glyceraldehyde3-phosphate <-> Glycerone-phosphate | cytosol | 5.3.1.1 | 1613__SBML_DOTpSBML_DOT__peg_._1312 or 1613__SBML_DOTpSBML_DOT__peg_._1364 | -
2-Phospho-D-glycerate 2,3-phosphomutase | 2-Phospho-D-glycerate <-> 3-Phosphoglycerate | cytosol | 5.4.2.1, 5.4.2.11, 5.4.2.12 | 1613__SBML_DOTpSBML_DOT__peg_._1071 or 1613__SBML_DOTpSBML_DOT__peg_._1186 or 1613__SBML_DOTpSBML_DOT__peg_._1701 | -
Ethanol:NAD+ oxidoreductase | NAD + Ethanol <-> NADH + H+ + Acetaldehyde | cytosol | 1.1.1.1, 1.1.1.71 | (1613__SBML_DOTpSBML_DOT__peg_._1108 or 1613__SBML_DOTpSBML_DOT__peg_._1213 or 1613__SBML_DOTpSBML_DOT__peg_._1783 or 1613__SBML_DOTpSBML_DOT__peg_._573 or 1613__SBML_DOTpSBML_DOT__peg_._633) or (1613__SBML_DOTpSBML_DOT__peg_._1108 or 1613__SBML_DOTpSBML_DOT__peg_._1213 or 1613__SBML_DOTpSBML_DOT__peg_._1783 or 1613__SBML_DOTpSBML_DOT__peg_._573 or 1613__SBML_DOTpSBML_DOT__peg_._633) | -
alpha-D-Glucose 1-phosphate 1,6-phosphomutase | Glucose-1-phosphate <-> D-glucose-6-phosphate | cytosol | 5.4.2.2, 5.4.2.5 | 1613__SBML_DOTpSBML_DOT__peg_._1294 or 1613__SBML_DOTpSBML_DOT__peg_._963 | -
alpha-D-Glucose 6-phosphate ketol-isomerase | D-glucose-6-phosphate <-> beta-D-Glucose 6-phosphate | cytosol | 5.1.3.15, 5.3.1.9 | 1613__SBML_DOTpSBML_DOT__peg_._1359 or 1613__SBML_DOTpSBML_DOT__peg_._757 | -
beta-D-Glucose 6-phosphate ketol-isomerase | beta-D-Glucose 6-phosphate <-> D-fructose-6-phosphate | cytosol | 5.3.1.9 | 1613__SBML_DOTpSBML_DOT__peg_._1359 or 1613__SBML_DOTpSBML_DOT__peg_._757 | -
ATP:beta-D-glucose 6-phosphotransferase | ATP + beta-D-Glucose <-> ADP + H+ + beta-D-Glucose 6-phosphate | cytosol | 2.7.1.1, 2.7.1.2 | 1613__SBML_DOTpSBML_DOT__peg_._309 | -
D-glucose 1-epimerase | D-Glucose <-> beta-D-Glucose | cytosol | 5.1.3.3 | 1613__SBML_DOTpSBML_DOT__peg_._731 | -

Genes: 1613__SBML_DOTpSBML_DOT__peg_._162, 1613__SBML_DOTpSBML_DOT__peg_._163, 1613__SBML_DOTpSBML_DOT__peg_._272, 1613__SBML_DOTpSBML_DOT__peg_._1827, 1613__SBML_DOTpSBML_DOT__peg_._1310, 1613__SBML_DOTpSBML_DOT__peg_._1359, 1613__SBML_DOTpSBML_DOT__peg_._757, 1613__SBML_DOTpSBML_DOT__peg_._1292, 1613__SBML_DOTpSBML_DOT__peg_._1522, 1613__SBML_DOTpSBML_DOT__peg_._1759, 1613__SBML_DOTpSBML_DOT__peg_._1312, 1613__SBML_DOTpSBML_DOT__peg_._1364, 1613__SBML_DOTpSBML_DOT__peg_._161, 1613__SBML_DOTpSBML_DOT__peg_._309, 1613__SBML_DOTpSBML_DOT__peg_._1311, 1613__SBML_DOTpSBML_DOT__peg_._1071, 1613__SBML_DOTpSBML_DOT__peg_._1186, 1613__SBML_DOTpSBML_DOT__peg_._1701, 1613__SBML_DOTpSBML_DOT__peg_._1108, 1613__SBML_DOTpSBML_DOT__peg_._1213, 1613__SBML_DOTpSBML_DOT__peg_._1783, 1613__SBML_DOTpSBML_DOT__peg_._573, 1613__SBML_DOTpSBML_DOT__peg_._633, 1613__SBML_DOTpSBML_DOT__peg_._25, 1613__SBML_DOTpSBML_DOT__peg_._1313, 1613__SBML_DOTpSBML_DOT__peg_._721, 1613__SBML_DOTpSBML_DOT__peg_._1294, 1613__SBML_DOTpSBML_DOT__peg_._963, 1613__SBML_DOTpSBML_DOT__peg_._731